toxoflavin biosynthesis in Klebsiella variicola
Subsystem of Klebsiella_variicola_Metacyc (JunGeng/Microbiota-D3), a genome-scale metabolic model of Klebsiella variicola. It holds 4 reactions and 4 genes.

- GTP + 3 H2O -> 2,5-diamino-6-(5-phospho-D-ribosylamino)pyrimidin-4(3H)-one + formate + diphosphate + 2 H+ in the system. GTP cyclohydrolase II (EC 3.5.4.25), encoded by WP_008807788.1.
- 2,5-diamino-6-(5-phospho-D-ribosylamino)pyrimidin-4(3H)-one + H+ + H2O -> ammonium + 5-amino-6-(5-phospho-D-ribosylamino)uracil in the system. diaminohydroxyphosphoribosylaminopyrimidine deaminase (EC 3.5.4.26), encoded by WP_012542700.1.
- 5-amino-6-(5-phospho-D-ribosylamino)uracil + NADPH + H+ -> 5-amino-6-(5-phospho-D-ribitylamino)uracil + NADP+ in the system. 5-amino-6-(5-phosphoribosylamino)uracil reductase (EC 1.1.1.193), encoded by WP_012542700.1.
- 5-amino-6-(5-phospho-D-ribitylamino)uracil + H2O -> 5-amino-6-(D-ribitylamino)uracil + phosphate in the system. 5-amino-6-(5-phospho-D-ribitylamino)uracil phosphatase (EC 3.1.3.104), encoded by WP_012968637.1 or WP_012969191.1.